One subsystem of EMBL GEMs Bifidobacterium gallinarum LMG 11586, a genome-scale metabolic model of Bifidobacterium gallinarum LMG 11586: 3 reactions and 3 genes.
The model file names no subsystems; reactions are grouped by the subsystem or pathway that their identifiers have in BiGG, VMH, KEGG or MetaCyc, so a group may be only a fragment of its pathway.

1. Inorganic diphosphatase, EC 3.6.1.1
   H2O + Diphosphate -> H+ + 2 Phosphate  (cytosol)
   Genes: WP_033506731.1 or ABDZ49_RS08275 [WP_033507188_1]

2. Inorganic triphosphatase, EC 3.6.1.25
   H2O + Inorganic triphosphate -> H+ + Phosphate + Diphosphate  (cytosol)
   Genes: WP_033506731.1

3. Phosphoenolpyruvate carboxylase, EC 4.1.1.31
   CO2 + H2O + Phosphoenolpyruvate -> H+ + Oxaloacetate + Phosphate  (cytosol)
   Genes: WP_033507759.1

Subsystem: Anaplerotic Reactions